AGORA2 Streptococcus agalactiae CCUG 25532: Propanoate metabolism
Organism: Streptococcus agalactiae CCUG 25532
10 reactions and 18 genes.

1. 2-Hydroxybutyrate:NAD+ Oxidoreductase (2HBO), EC 1.1.1.27
   2-Hydroxybutyrate + NAD+ ⇌ 2-Oxobutanoate + H+ + NADH  (cytosol)
   Genes: SAG0053_RS112360 or WP_000197049.1 or SAG0053_RS118355 or QOR44_RS04470

2. 2-Oxobutanoate formate lyase (OBTFL), EC 2.3.1.54
   2-Oxobutanoate + CoA → Formate + Propanoyl-CoA  (cytosol)
   Genes: SAG0053_RS115650 or SAG0053_RS119980

3. Propanoyl-CoA:acetyl-CoA C-acyltransferase (PPCOACAT)
   choloyl-CoA(4-) + Propanoyl-CoA ⇌ 3alpha,7alpha,12alpha-trihydroxy-24-oxo-5beta-cholestan-26-oyl-CoA(4-) + CoA  (cytosol)
   Genes: WP_000136503.1

4. Phosphate acetyltransferase (PTA2), EC 2.3.1.8
   phosphate + Propanoyl-CoA → CoA + Propanoyl phosphate  (cytosol)
   Genes: WP_032457659.1 or SAG0053_RS113190

5. Propionate kinase (PPAKr), EC 2.7.2.1
   ADP + Propanoyl phosphate ⇌ ATP + Propionate  (cytosol)
   Genes: WP_000047534.1 or SAG0053_RS120590

6. S 2 Methyl 3 oxopropanoyl CoA pyruvate carboxyltransferase (PYRCT)
   (S)-methylmalonyl-CoA(5-) + Pyruvate ⇌ Oxaloacetate + Propanoyl-CoA  (cytosol)
   Genes: SAG0053_RS112970 or WP_001016475.1

7. Malonyl CoA pyruvate carboxytransferase (MALCOAPYRCT)
   Malonyl-CoA + Pyruvate ⇌ Acetyl-CoA + Oxaloacetate  (cytosol)
   Genes: SAG0053_RS112970 or WP_001016475.1

8. Acetoacetyl Coenzyme A:Acetate Coa-Transferase (AACOAT), EC 6.2.1.16
   Acetoacetate + ATP + CoA → Acetoacetyl-CoA + AMP + Diphosphate  (cytosol)
   Genes: (WP_000894042.1 or SAG0053_RS117820) and unknown gene

9. ATP:branched-chain-fatty-acid 1-phosphotransferase (BFAPT)
   ATP + H+ + Isobutyrate, 2-Methylpropanoate ⇌ 2-Methylpropanoyl phosphate + ADP  (cytosol)
   Genes: WP_000869694.1

10. 3-Oxopropanoate:NADP+ oxidoreductase (decarboxylating, CoA-acetylating) (MMSAD5)
   CoA + 3-oxopropanoate + NADP+ ⇌ H+ + Malonyl-CoA + NADPH  (cytosol)
   Genes: SAG0053_RS113005 or WP_000542442.1

Genes: SAG0053_RS112360, WP_000197049.1, SAG0053_RS118355, QOR44_RS04470, WP_000894042.1, SAG0053_RS117820, WP_000869694.1, SAG0053_RS112970, WP_001016475.1, SAG0053_RS113005, WP_000542442.1, SAG0053_RS115650, SAG0053_RS119980, WP_000047534.1, SAG0053_RS120590, WP_000136503.1, WP_032457659.1, SAG0053_RS113190